filtered-Reactions.tbl (DriesClose/Validation-PaRMMoSaHN): pyrimidine deoxyribonucleotides de novo biosynthesis I
Organism: an organism or community that the file does not name
17 reactions and 2 genes.

1. ATP:2'-deoxy-5-hydroxymethylcytidine-5'-diphosphate phosphotransferase (rxn00107_c0), EC 2.7.4.6
   ATP + 2'-Deoxy-5-hydroxymethylcytidine-5'-diphosphate <=> ADP + 2'-Deoxy-5-hydroxymethylcytidine-5'-triphosphate  (cytosol)
   Genes: NOEMGP_16245

2. ATP:UDP phosphotransferase (rxn00117_c0), EC 2.7.4.6
   ATP + UDP <=> ADP + UTP  (cytosol)
   Genes: NOEMGP_16245

3. ATP:GDP phosphotransferase (rxn00237_c0), EC 2.7.4.6
   ATP + GDP <=> ADP + GTP  (cytosol)
   Genes: NOEMGP_16245

4. ATP:nucleoside-diphosphate phosphotransferase (rxn00238_c0), EC 2.7.4.6
   ATP + NDP <=> ADP + NTP  (cytosol)
   Genes: NOEMGP_16245

5. ATP:CDP phosphotransferase (rxn00409_c0), EC 2.7.4.6
   ATP + CDP <=> ADP + CTP  (cytosol)
   Genes: NOEMGP_16245

6. ATP:IDP phosphotransferase (rxn00515_c0), EC 2.7.4.6
   ATP + IDP <=> ADP + ITP  (cytosol)
   Genes: NOEMGP_16245

7. ATP:dTDP phosphotransferase (rxn01512_c0), EC 2.7.4.6
   ATP + dTDP <=> ADP + TTP  (cytosol)
   Genes: NOEMGP_16245

8. ATP:dIDP phosphotransferase (rxn02517_c0), EC 2.7.4.6
   ATP + dIDP <=> ADP + dITP  (cytosol)
   Genes: NOEMGP_16245

9. ATP:dADP phosphotransferase (rxn00839_c0), EC 2.7.4.6
   ATP + dADP <=> ADP + dATP  (cytosol)
   Genes: NOEMGP_16245

10. ATP:dGDP phosphotransferase (rxn01353_c0), EC 2.7.4.6
   ATP + dGDP <=> ADP + dGTP  (cytosol)
   Genes: NOEMGP_16245

11. ATP:dCDP phosphotransferase (rxn01673_c0), EC 2.7.4.6
   ATP + dCDP <=> ADP + dCTP  (cytosol)
   Genes: NOEMGP_16245

12. ATP:dUDP phosphotransferase (rxn01678_c0), EC 2.7.4.6
   ATP + dUDP <=> ADP + dUTP  (cytosol)
   Genes: NOEMGP_16245

13. 2'-Deoxyadenosine 5'-diphosphate:oxidized-thioredoxin 2'-oxidoreductase (rxn05231_c0), EC 1.17.4.1
   ADP + trdrd => H2O + dADP + trdox  (cytosol)
   Genes: NOEMGP_02155

14. 2'-Deoxyribonucleoside diphosphate:oxidized-thioredoxin 2'-oxidoreductase (rxn06641_c0), EC 1.17.4.1
   H2O + trdox + 2'-Deoxyribonucleoside diphosphate <=> trdrd + Ribonucleoside diphosphate  (cytosol)
   Genes: NOEMGP_02155

15. 2'-Deoxyguanosine 5'-diphosphate:oxidized-thioredoxin 2'-oxidoreductase (rxn05233_c0), EC 1.17.4.1
   GDP + trdrd => H2O + dGDP + trdox  (cytosol)
   Genes: NOEMGP_02155

16. 2'-Deoxyuridine 5'-diphosphate:oxidized-thioredoxin 2'-oxidoreductase (rxn06075_c0), EC 1.17.4.1
   UDP + trdrd => H2O + dUDP + trdox  (cytosol)
   Genes: NOEMGP_02155

17. 2'-Deoxycytidine diphosphate:oxidized-thioredoxin 2'-oxidoreductase (rxn06076_c0), EC 1.17.4.1
   CDP + trdrd => H2O + dCDP + trdox  (cytosol)
   Genes: NOEMGP_02155